Fatty acid synthesis in Escherichia coli C844 97
Subsystem of AGORA2 Escherichia coli C844 97, a genome-scale metabolic model of Escherichia coli C844 97, version 2.01. It holds 133 reactions and 14 genes.

1. 10-methyl-trans-undec-2-enoyl-ACPNAD+ oxidoreductase (A-specific), EC 1.3.1.9
   10-methyl-trans-undec-2-enoyl-ACP + H+ + NADH -> 10-methyl-undecanoyl-ACP + NAD+  (cytosol)
   Genes: ECC84497_RS00735

2. 10-methyl-undecanoyl-ACPmalonyl-[acyl-carrier-protein] C-acyltransferase (decarboxylating), EC 2.3.1.41
   10-methyl-undecanoyl-ACP + H+ + Malonyl-[acyl-carrier protein] -> 12-methyl-3-oxo-tridecanoyl-ACP + acyl carrier protein + CO2  (cytosol)
   Genes: ECC84497_RS05570 and ECC84497_RS05590

3. 12-methyl-3-oxo-tridecanoyl-ACPNADP+ oxidoreductase, EC 1.1.1.100
   12-methyl-3-oxo-tridecanoyl-ACP + H+ + NADPH <-> 12-methyl-3-hydroxy-tridecanoyl-ACP + NADP+  (cytosol)
   Genes: ECC84497_RS19165 or ECC84497_RS05580

4. Fatty-acyl-ACP synthase (n-C14:0ACP), reversed
   acyl carrier protein + CO2 + H2O + Myristoyl-ACP (n-C14:0ACP) + 2 NADP+ -> Dodecanoyl-ACP (n-C12:0ACP) + 3 H+ + Malonyl-[acyl-carrier protein] + 2 NADPH  (cytosol)

5. 3-oxoacyl-[acyl-carrier-protein] synthase (n-C14:0), EC 2.3.1.41
   Dodecanoyl-ACP (n-C12:0ACP) + H+ + Malonyl-[acyl-carrier protein] -> 3-Oxotetradecanoyl-[acyl-carrier protein] + acyl carrier protein + CO2  (cytosol)
   Genes: (ECC84497_RS05570 and ECC84497_RS05590) or ECC84497_RS00390

6. 3-oxoacyl-[acyl-carrier-protein] reductase (n-C14:0), EC 1.1.1.100
   3-Oxotetradecanoyl-[acyl-carrier protein] + H+ + NADPH <-> (R)-3-Hydroxytetradecanoyl-[acyl-carrier protein] + NADP+  (cytosol)
   Genes: ECC84497_RS19165 or ECC84497_RS05580

7. 3-hydroxyacyl-[acyl-carrier-protein] dehydratase (n-C14:0), EC 4.2.1.59
   (R)-3-Hydroxytetradecanoyl-[acyl-carrier protein] -> H2O + trans-Tetradec-2-enoyl-[acyl-carrier protein]  (cytosol)

8. enoyl-[acyl-carrier-protein] reductase (NADH) (n-C14:0), EC 1.3.1.9
   H+ + NADH + trans-Tetradec-2-enoyl-[acyl-carrier protein] -> Myristoyl-ACP (n-C14:0ACP) + NAD+  (cytosol)
   Genes: ECC84497_RS00735

9. 3-oxoacyl-[acyl-carrier-protein] synthase (n-C16:0), EC 2.3.1.41
   H+ + Malonyl-[acyl-carrier protein] + Myristoyl-ACP (n-C14:0ACP) -> 3-Oxohexadecanoyl-[acyl-carrier protein] + acyl carrier protein + CO2  (cytosol)
   Genes: (ECC84497_RS05570 and ECC84497_RS05590) or ECC84497_RS00390

10. 3-oxoacyl-[acyl-carrier-protein] reductase (n-C16:0), EC 1.1.1.100
   3-Oxohexadecanoyl-[acyl-carrier protein] + H+ + NADPH <-> R-3-hydroxypalmitoyl-[acyl-carrier protein] + NADP+  (cytosol)
   Genes: ECC84497_RS05580 or ECC84497_RS19165

11. 3-hydroxyacyl-[acyl-carrier-protein] dehydratase (n-C16:0), EC 4.2.1.59
   R-3-hydroxypalmitoyl-[acyl-carrier protein] -> H2O + trans-Hexadec-2-enoyl-[acyl-carrier protein]  (cytosol)

12. enoyl-[acyl-carrier-protein] reductase (NADH) (n-C16:0), EC 1.3.1.9
   H+ + NADH + trans-Hexadec-2-enoyl-[acyl-carrier protein] -> NAD+ + Palmitoyl-ACP (n-C16:0ACP)  (cytosol)
   Genes: ECC84497_RS00735

13. 3-oxoacyl-[acyl-carrier-protein] synthase (n-C18:0), EC 2.3.1.41
   H+ + Malonyl-[acyl-carrier protein] + Palmitoyl-ACP (n-C16:0ACP) -> 3-Oxooctadecanoyl-[acyl-carrier protein] + acyl carrier protein + CO2  (cytosol)
   Genes: ECC84497_RS05570 and ECC84497_RS05590

14. 3-oxoacyl-[acyl-carrier-protein] reductase (n-C18:0), EC 1.1.1.100
   3-Oxooctadecanoyl-[acyl-carrier protein] + H+ + NADPH <-> (R)-3-Hydroxyoctadecanoyl-[acyl-carrier protein] + NADP+  (cytosol)
   Genes: ECC84497_RS05580 or ECC84497_RS19165

15. 3-hydroxyacyl-[acyl-carrier-protein] dehydratase (n-C18:0), EC 4.2.1.59
   (R)-3-Hydroxyoctadecanoyl-[acyl-carrier protein] -> H2O + trans-octadec-2-enoyl-[acyl-carrier protein]  (cytosol)

16. enoyl-[acyl-carrier-protein] reductase (NADH) (n-C18:0), EC 1.3.1.9
   H+ + NADH + trans-octadec-2-enoyl-[acyl-carrier protein] -> NAD+ + Octadecanoyl-ACP (n-C18:0ACP)  (cytosol)
   Genes: ECC84497_RS00735

17. 3-oxoacyl-[acyl-carrier-protein] synthase (n-C10:0), EC 2.3.1.41
   H+ + Malonyl-[acyl-carrier protein] + Octanoyl-ACP (n-C8:0ACP) -> 3-Oxodecanoyl-[acyl-carrier protein] + acyl carrier protein + CO2  (cytosol)
   Genes: (ECC84497_RS05570 and ECC84497_RS05590) or ECC84497_RS00390

18. 3-oxoacyl-[acyl-carrier-protein] reductase (n-C10:0), EC 1.1.1.100
   3-Oxodecanoyl-[acyl-carrier protein] + H+ + NADPH <-> (R)-3-Hydroxydecanoyl-[acyl-carrier protein] + NADP+  (cytosol)
   Genes: ECC84497_RS05580 or ECC84497_RS19165

19. 3-hydroxyacyl-[acyl-carrier-protein] dehydratase (n-C10:0), EC 4.2.1.59
   (R)-3-Hydroxydecanoyl-[acyl-carrier protein] -> H2O + trans-Dec-2-enoyl-[acyl-carrier protein]  (cytosol)

20. enoyl-[acyl-carrier-protein] reductase (NADH) (n-C10:0), EC 1.3.1.9
   H+ + NADH + trans-Dec-2-enoyl-[acyl-carrier protein] -> Decanoyl-ACP (n-C10:0ACP) + NAD+  (cytosol)
   Genes: ECC84497_RS00735

21. 3-oxoacyl-[acyl-carrier-protein] synthase (n-C12:0), EC 2.3.1.41
   Decanoyl-ACP (n-C10:0ACP) + H+ + Malonyl-[acyl-carrier protein] -> 3-Oxododecanoyl-[acyl-carrier protein] + acyl carrier protein + CO2  (cytosol)
   Genes: (ECC84497_RS05590 and ECC84497_RS05570) or ECC84497_RS00390

22. 3-oxoacyl-[acyl-carrier-protein] reductase (n-C12:0), EC 1.1.1.100
   3-Oxododecanoyl-[acyl-carrier protein] + H+ + NADPH <-> (R)-3-Hydroxydodecanoyl-[acyl-carrier protein] + NADP+  (cytosol)
   Genes: ECC84497_RS05580 or ECC84497_RS19165

23. 3-hydroxyacyl-[acyl-carrier-protein] dehydratase (n-C12:0), EC 4.2.1.59
   (R)-3-Hydroxydodecanoyl-[acyl-carrier protein] -> H2O + trans-Dodec-2-enoyl-[acyl-carrier protein]  (cytosol)

24. enoyl-[acyl-carrier-protein] reductase (NADH) (n-C12:0), EC 1.3.1.9
   H+ + NADH + trans-Dodec-2-enoyl-[acyl-carrier protein] -> Dodecanoyl-ACP (n-C12:0ACP) + NAD+  (cytosol)
   Genes: ECC84497_RS00735

25. 10-methyl-dodecanoyl-ACPmalonyl-[acyl-carrier-protein] C-acyltransferase (decarboxylating), EC 2.3.1.41
   10-methyl-dodecanoyl-ACP + H+ + Malonyl-[acyl-carrier protein] -> 12-methyl-3-oxo-tetra-decanoyl-ACP + acyl carrier protein + CO2  (cytosol)
   Genes: ECC84497_RS05590 and ECC84497_RS05570

26. 12-methyl-3-oxo-tetra-decanoyl-ACPNADP+ oxidoreductase, EC 1.1.1.100
   12-methyl-3-oxo-tetra-decanoyl-ACP + H+ + NADPH <-> 12-methyl-3-hydroxy-tetra-decanoyl-ACP + NADP+  (cytosol)
   Genes: ECC84497_RS05580 or ECC84497_RS19165

27. 12-methyl-3-hydroxy-tetra-decanoyl-ACP hydro-lyase, EC 4.2.1.59
   12-methyl-3-hydroxy-tetra-decanoyl-ACP -> 12-methyl-trans-tetra-dec-2-enoyl-ACP + H2O  (cytosol)

28. 12-methyl-trans-tetra-dec-2-enoyl-ACPNAD+ oxidoreductase (A-specific), EC 1.3.1.9
   12-methyl-trans-tetra-dec-2-enoyl-ACP + H+ + NADH -> 12-methyl-tetra-decanoyl-ACP + NAD+  (cytosol)
   Genes: ECC84497_RS00735

29. 12-methyl-tetra-decanoyl-ACPmalonyl-[acyl-carrier-protein] C-acyltransferase (decarboxylating), EC 2.3.1.41
   12-methyl-tetra-decanoyl-ACP + H+ + Malonyl-[acyl-carrier protein] -> 14-methyl-3-oxo-hexa-decanoyl-ACP + acyl carrier protein + CO2  (cytosol)
   Genes: ECC84497_RS05590 and ECC84497_RS05570

30. 14-methyl-3-oxo-hexa-decanoyl-ACPNADP+ oxidoreductase, EC 1.1.1.100
   14-methyl-3-oxo-hexa-decanoyl-ACP + H+ + NADPH <-> 14-methyl-3-hydroxy-hexa-decanoyl-ACP + NADP+  (cytosol)
   Genes: ECC84497_RS19165 or ECC84497_RS05580

31. 14-methyl-3-hydroxy-hexa-decanoyl-ACP hydro-lyase, EC 4.2.1.59
   14-methyl-3-hydroxy-hexa-decanoyl-ACP -> 14-methyl-trans-hexa-dec-2-enoyl-ACP + H2O  (cytosol)

32. 14-methyl-trans-hexa-dec-2-enoyl-ACPNAD+ oxidoreductase (A-specific), EC 1.3.1.9
   14-methyl-trans-hexa-dec-2-enoyl-ACP + H+ + NADH -> 14-methyl-hexa-decanoyl-ACP + NAD+  (cytosol)
   Genes: ECC84497_RS00735

33. 11-methyl-dodecanoyl-ACPmalonyl-[acyl-carrier-protein] C-acyltransferase (decarboxylating), EC 2.3.1.41
   11-methyl-dodecanoyl-ACP + H+ + Malonyl-[acyl-carrier protein] -> 13-methyl-3-oxo-tetra-decanoyl-ACP + acyl carrier protein + CO2  (cytosol)
   Genes: ECC84497_RS05570 and ECC84497_RS05590

34. 13-methyl-3-oxo-tetra-decanoyl-ACPNADP+ oxidoreductase, EC 1.1.1.100
   13-methyl-3-oxo-tetra-decanoyl-ACP + H+ + NADPH <-> 13-methyl-3-hydroxy-tetra-decanoyl-ACP + NADP+  (cytosol)
   Genes: ECC84497_RS19165 or ECC84497_RS05580

35. 13-methyl-3-hydroxy-tetra-decanoyl-ACP hydro-lyase, EC 4.2.1.59
   13-methyl-3-hydroxy-tetra-decanoyl-ACP -> 13-methyl-trans-tetra-dec-2-enoyl-ACP + H2O  (cytosol)

36. 13-methyl-trans-tetra-dec-2-enoyl-ACPNAD+ oxidoreductase (A-specific), EC 1.3.1.9
   13-methyl-trans-tetra-dec-2-enoyl-ACP + H+ + NADH -> 13-methyl-tetra-decanoyl-ACP + NAD+  (cytosol)
   Genes: ECC84497_RS00735

37. 13-methyl-tetra-decanoyl-ACPmalonyl-[acyl-carrier-protein] C-acyltransferase (decarboxylating), EC 2.3.1.41
   13-methyl-tetra-decanoyl-ACP + H+ + Malonyl-[acyl-carrier protein] -> 15-methyl-3-oxo-hexa-decanoyl-ACP + acyl carrier protein + CO2  (cytosol)
   Genes: ECC84497_RS05570 and ECC84497_RS05590

38. 15-methyl-3-oxo-hexa-decanoyl-ACPNADP+ oxidoreductase, EC 1.1.1.100
   15-methyl-3-oxo-hexa-decanoyl-ACP + H+ + NADPH <-> 15-methyl-3-hydroxy-hexa-decanoyl-ACP + NADP+  (cytosol)
   Genes: ECC84497_RS19165 or ECC84497_RS05580

39. 15-methyl-3-hydroxy-hexa-decanoyl-ACP hydro-lyase, EC 4.2.1.59
   15-methyl-3-hydroxy-hexa-decanoyl-ACP -> 15-methyl-trans-hexa-dec-2-enoyl-ACP + H2O  (cytosol)

40. 15-methyl-trans-hexa-dec-2-enoyl-ACPNAD+ oxidoreductase (A-specific), EC 1.3.1.9
   15-methyl-trans-hexa-dec-2-enoyl-ACP + H+ + NADH -> 15-methyl-hexa-decanoyl-ACP + NAD+  (cytosol)
   Genes: ECC84497_RS00735

41. 12-methyl-tridecanoyl-ACPmalonyl-[acyl-carrier-protein] C-acyltransferase (decarboxylating), EC 2.3.1.41
   12-methyl-tridecanoyl-ACP + H+ + Malonyl-[acyl-carrier protein] -> 14-methyl-3-oxo-pentadecanoyl-ACP + acyl carrier protein + CO2  (cytosol)
   Genes: ECC84497_RS05590 and ECC84497_RS05570

42. 14-methyl-3-oxo-pentadecanoyl-ACPNADP+ oxidoreductase, EC 1.1.1.100
   14-methyl-3-oxo-pentadecanoyl-ACP + H+ + NADPH <-> 14-methyl-3-hydroxy-pentadecanoyl-ACP + NADP+  (cytosol)
   Genes: ECC84497_RS19165 or ECC84497_RS05580

43. 2-methylpropionyl-ACPmalonyl-[acyl-carrier-protein] C-acyltransferase (decarboxylating), EC 2.3.1.41
   2-methylpropionyl-ACP,isobutyryl-ACP + H+ + Malonyl-[acyl-carrier protein] -> 4-methyl-3-oxo-pentanoyl-ACP + acyl carrier protein + CO2  (cytosol)
   Genes: ECC84497_RS05570 and ECC84497_RS05590

44. 4-methyl-3-oxo-pentanoyl-ACPNADP+ oxidoreductase, EC 1.1.1.100
   4-methyl-3-oxo-pentanoyl-ACP + H+ + NADPH <-> 4-methyl-3-hydroxy-pentanoyl-ACP + NADP+  (cytosol)
   Genes: ECC84497_RS19165 or ECC84497_RS05580

45. 3-methylbutanoyl-ACPmalonyl-[acyl-carrier-protein] C-acyltransferase (decarboxylating), EC 2.3.1.41
   3-methylbutanoyl-ACP,isovaleryl-ACP + H+ + Malonyl-[acyl-carrier protein] -> 5-methyl-3-oxo-hexanoyl-ACP + acyl carrier protein + CO2  (cytosol)
   Genes: ECC84497_RS05590 and ECC84497_RS05570

46. 5-methyl-3-oxo-hexanoyl-ACPNADP+ oxidoreductase, EC 1.1.1.100
   5-methyl-3-oxo-hexanoyl-ACP + H+ + NADPH <-> 5-methyl-3-hydroxy-hexanoyl-ACP + NADP+  (cytosol)
   Genes: ECC84497_RS19165 or ECC84497_RS05580

47. 5-methyl-3-hydroxy-hexanoyl-ACP hydro-lyase, EC 4.2.1.59
   5-methyl-3-hydroxy-hexanoyl-ACP -> 5-methyl-trans-hex-2-enoyl-ACP + H2O  (cytosol)

48. 5-methyl-trans-hex-2-enoyl-ACPNAD+ oxidoreductase (A-specific), EC 1.3.1.9
   5-methyl-trans-hex-2-enoyl-ACP + H+ + NADH -> 5-methyl-hexanoyl-ACP + NAD+  (cytosol)
   Genes: ECC84497_RS00735

49. 5-methyl-hexanoyl-ACPmalonyl-[acyl-carrier-protein] C-acyltransferase (decarboxylating), EC 2.3.1.41
   5-methyl-hexanoyl-ACP + H+ + Malonyl-[acyl-carrier protein] -> 7-methyl-3-oxo-octanoyl-ACP + acyl carrier protein + CO2  (cytosol)
   Genes: ECC84497_RS05590 and ECC84497_RS05570

50. 7-methyl-3-oxo-octanoyl-ACPNADP+ oxidoreductase, EC 1.1.1.100
   7-methyl-3-oxo-octanoyl-ACP + H+ + NADPH <-> 7-methyl-3-hydroxy-octanoyl-ACP + NADP+  (cytosol)
   Genes: ECC84497_RS05580 or ECC84497_RS19165

51. 7-methyl-3-hydroxy-octanoyl-ACP hydro-lyase, EC 4.2.1.59
   7-methyl-3-hydroxy-octanoyl-ACP -> 7-methyl-trans-oct-2-enoyl-ACP + H2O  (cytosol)

52. 7-methyl-trans-oct-2-enoyl-ACPNAD+ oxidoreductase (A-specific), EC 1.3.1.9
   7-methyl-trans-oct-2-enoyl-ACP + H+ + NADH -> 7-methyl-octanoyl-ACP + NAD+  (cytosol)
   Genes: ECC84497_RS00735

53. 7-methyl-octanoyl-ACPmalonyl-[acyl-carrier-protein] C-acyltransferase (decarboxylating), EC 2.3.1.41
   7-methyl-octanoyl-ACP + H+ + Malonyl-[acyl-carrier protein] -> 9-methyl-3-oxo-decanoyl-ACP + acyl carrier protein + CO2  (cytosol)
   Genes: ECC84497_RS05590 and ECC84497_RS05570

54. 9-methyl-3-oxo-decanoyl-ACPNADP+ oxidoreductase, EC 1.1.1.100
   9-methyl-3-oxo-decanoyl-ACP + H+ + NADPH <-> 9-methyl-3-hydroxy-decanoyl-ACP + NADP+  (cytosol)
   Genes: ECC84497_RS19165 or ECC84497_RS05580

55. 9-methyl-3-hydroxy-decanoyl-ACP hydro-lyase, EC 4.2.1.59
   9-methyl-3-hydroxy-decanoyl-ACP -> 9-methyl-trans-dec-2-enoyl-ACP + H2O  (cytosol)

56. 9-methyl-trans-dec-2-enoyl-ACPNAD+ oxidoreductase (A-specific), EC 1.3.1.9
   9-methyl-trans-dec-2-enoyl-ACP + H+ + NADH -> 9-methyl-decanoyl-ACP + NAD+  (cytosol)
   Genes: ECC84497_RS00735

57. 9-methyl-decanoyl-ACPmalonyl-[acyl-carrier-protein] C-acyltransferase (decarboxylating), EC 2.3.1.41
   9-methyl-decanoyl-ACP + H+ + Malonyl-[acyl-carrier protein] -> 11-methyl-3-oxo-dodecanoyl-ACP + acyl carrier protein + CO2  (cytosol)
   Genes: ECC84497_RS05570 and ECC84497_RS05590

58. 11-methyl-3-oxo-dodecanoyl-ACPNADP+ oxidoreductase, EC 1.1.1.100
   11-methyl-3-oxo-dodecanoyl-ACP + H+ + NADPH <-> 11-methyl-3-hydroxy-dodecanoyl-ACP + NADP+  (cytosol)
   Genes: ECC84497_RS19165 or ECC84497_RS05580

59. 11-methyl-3-hydroxy-dodecanoyl-ACP hydro-lyase, EC 4.2.1.59
   11-methyl-3-hydroxy-dodecanoyl-ACP -> 11-methyl-trans-dodec-2-enoyl-ACP + H2O  (cytosol)

60. 11-methyl-trans-dodec-2-enoyl-ACPNAD+ oxidoreductase (A-specific), EC 1.3.1.9
   11-methyl-trans-dodec-2-enoyl-ACP + H+ + NADH -> 11-methyl-dodecanoyl-ACP + NAD+  (cytosol)
   Genes: ECC84497_RS00735

61. 4-methyl-3-oxo-hexanoyl-ACPmalonyl-[acyl-carrier-protein] C-acyltransferase (decarboxylating), EC 2.3.1.41
   2-methylbutanoyl-ACP,2-methylbutyryl-ACP + H+ + Malonyl-[acyl-carrier protein] -> 4-methyl-3-oxo-hexanoyl-ACP + acyl carrier protein + CO2  (cytosol)
   Genes: ECC84497_RS05570 and ECC84497_RS05590

62. 4-methyl-3-oxo-hexanoyl-ACPNADP+ oxidoreductase, EC 1.1.1.100
   4-methyl-3-oxo-hexanoyl-ACP + H+ + NADPH <-> 4-methyl-3-hydroxy-hexanoyl-ACP + NADP+  (cytosol)
   Genes: ECC84497_RS19165 or ECC84497_RS05580

63. 4-methyl-3-hydroxy-hexanoyl-ACP hydro-lyase, EC 4.2.1.59
   4-methyl-3-hydroxy-hexanoyl-ACP -> 4-methyl-trans-hex-2-enoyl-ACP + H2O  (cytosol)

64. 4-methyl-trans-hex-2-enoyl-ACPNAD+ oxidoreductase (A-specific), EC 1.3.1.9
   4-methyl-trans-hex-2-enoyl-ACP + H+ + NADH -> 4-methyl-hexanoyl-ACP + NAD+  (cytosol)
   Genes: ECC84497_RS00735

65. 4-methyl-hexanoyl-ACPmalonyl-[acyl-carrier-protein] C-acyltransferase (decarboxylating), EC 2.3.1.41
   4-methyl-hexanoyl-ACP + H+ + Malonyl-[acyl-carrier protein] -> 6-methyl-3-oxo-octanoyl-ACP + acyl carrier protein + CO2  (cytosol)
   Genes: ECC84497_RS05590 and ECC84497_RS05570

66. 6-methyl-3-oxo-octanoyl-ACPNADP+ oxidoreductase, EC 1.1.1.100
   6-methyl-3-oxo-octanoyl-ACP + H+ + NADPH <-> 6-methyl-3-hydroxy-octanoyl-ACP + NADP+  (cytosol)
   Genes: ECC84497_RS19165 or ECC84497_RS05580

67. 6-methyl-3-hydroxy-octanoyl-ACP hydro-lyase, EC 4.2.1.59
   6-methyl-3-hydroxy-octanoyl-ACP -> 6-methyl-trans-oct-2-enoyl-ACP + H2O  (cytosol)

68. 6-methyl-trans-oct-2-enoyl-ACPNAD+ oxidoreductase (A-specific), EC 1.3.1.9
   6-methyl-trans-oct-2-enoyl-ACP + H+ + NADH -> 6-methyl-octanoyl-ACP + NAD+  (cytosol)
   Genes: ECC84497_RS00735

69. 6-methyl-octanoyl-ACPmalonyl-[acyl-carrier-protein] C-acyltransferase (decarboxylating), EC 2.3.1.41
   6-methyl-octanoyl-ACP + H+ + Malonyl-[acyl-carrier protein] -> 8-methyl-3-oxo-decanoyl-ACP + acyl carrier protein + CO2  (cytosol)
   Genes: ECC84497_RS05570 and ECC84497_RS05590

70. 8-methyl-3-oxo-decanoyl-ACPNADP+ oxidoreductase, EC 1.1.1.100
   8-methyl-3-oxo-decanoyl-ACP + H+ + NADPH <-> 8-methyl-3-hydroxy-decanoyl-ACP + NADP+  (cytosol)
   Genes: ECC84497_RS19165 or ECC84497_RS05580

71. 8-methyl-3-hydroxy-decanoyl-ACP hydro-lyase, EC 4.2.1.59
   8-methyl-3-hydroxy-decanoyl-ACP -> 8-methyl-trans-dec-2-enoyl-ACP + H2O  (cytosol)

72. 8-methyl-trans-dec-2-enoyl-ACPNAD+ oxidoreductase (A-specific), EC 1.3.1.9
   8-methyl-trans-dec-2-enoyl-ACP + H+ + NADH -> 8-methyl-decanoyl-ACP + NAD+  (cytosol)
   Genes: ECC84497_RS00735

73. 8-methyl-decanoyl-ACPmalonyl-[acyl-carrier-protein] C-acyltransferase (decarboxylating), EC 2.3.1.41
   8-methyl-decanoyl-ACP + H+ + Malonyl-[acyl-carrier protein] -> 10-methyl-3-oxo-dodecanoyl-ACP + acyl carrier protein + CO2  (cytosol)
   Genes: ECC84497_RS05570 and ECC84497_RS05590

74. 10-methyl-3-oxo-dodecanoyl-ACPNADP+ oxidoreductase, EC 1.1.1.100
   10-methyl-3-oxo-dodecanoyl-ACP + H+ + NADPH <-> 10-methyl-3-hydroxy-dodecanoyl-ACP + NADP+  (cytosol)
   Genes: ECC84497_RS05580 or ECC84497_RS19165

75. 10-methyl-3-hydroxy-dodecanoyl-ACP hydro-lyase, EC 4.2.1.59
   10-methyl-3-hydroxy-dodecanoyl-ACP -> 10-methyl-trans-dodec-2-enoyl-ACP + H2O  (cytosol)

76. 10-methyl-trans-dodec-2-enoyl-ACPNAD+ oxidoreductase (A-specific), EC 1.3.1.9
   10-methyl-trans-dodec-2-enoyl-ACP + H+ + NADH -> 10-methyl-dodecanoyl-ACP + NAD+  (cytosol)
   Genes: ECC84497_RS00735

77. 4-methyl-pentanoyl-ACPmalonyl-[acyl-carrier-protein] C-acyltransferase (decarboxylating), EC 2.3.1.41
   4-methyl-pentanoyl-ACP + H+ + Malonyl-[acyl-carrier protein] -> 6-methyl-3-oxo-heptanoyl-ACP + acyl carrier protein + CO2  (cytosol)
   Genes: ECC84497_RS05570 and ECC84497_RS05590

78. 6-methyl-3-oxo-heptanoyl-ACPNADP+ oxidoreductase, EC 1.1.1.100
   6-methyl-3-oxo-heptanoyl-ACP + H+ + NADPH <-> 6-methyl-3-hydroxy-heptanoyl-ACP + NADP+  (cytosol)
   Genes: ECC84497_RS19165 or ECC84497_RS05580

79. 3-oxoacyl-[acyl-carrier-protein] synthase (n-C6:0), EC 2.3.1.41
   Butyryl-ACP (n-C4:0ACP) + H+ + Malonyl-[acyl-carrier protein] -> 3-Oxohexanoyl-[acyl-carrier protein] + acyl carrier protein + CO2  (cytosol)
   Genes: (ECC84497_RS05590 and ECC84497_RS05570) or ECC84497_RS00390

80. 3-oxoacyl-[acyl-carrier-protein] reductase (n-C6:0), EC 1.1.1.100
   3-Oxohexanoyl-[acyl-carrier protein] + H+ + NADPH <-> (R)-3-Hydroxyhexanoyl-[acyl-carrier protein] + NADP+  (cytosol)
   Genes: ECC84497_RS05580 or ECC84497_RS19165

81. 3-hydroxyacyl-[acyl-carrier-protein] dehydratase (n-C6:0), EC 4.2.1.59
   (R)-3-Hydroxyhexanoyl-[acyl-carrier protein] -> H2O + trans-Hex-2-enoyl-[acyl-carrier protein]  (cytosol)

82. enoyl-[acyl-carrier-protein] reductase (NADH) (n-C6:0), EC 1.3.1.9
   H+ + NADH + trans-Hex-2-enoyl-[acyl-carrier protein] -> Hexanoyl-ACP (n-C6:0ACP) + NAD+  (cytosol)
   Genes: ECC84497_RS00735

83. 3-oxoacyl-[acyl-carrier-protein] synthase (n-C8:0), EC 2.3.1.41
   H+ + Hexanoyl-ACP (n-C6:0ACP) + Malonyl-[acyl-carrier protein] -> 3-Oxooctanoyl-[acyl-carrier protein] + acyl carrier protein + CO2  (cytosol)
   Genes: (ECC84497_RS05570 and ECC84497_RS05590) or ECC84497_RS00390

84. 3-oxoacyl-[acyl-carrier-protein] reductase (n-C8:0), EC 1.1.1.100
   3-Oxooctanoyl-[acyl-carrier protein] + H+ + NADPH <-> (R)-3-Hydroxyoctanoyl-[acyl-carrier protein] + NADP+  (cytosol)
   Genes: ECC84497_RS19165 or ECC84497_RS05580

85. 3-hydroxyacyl-[acyl-carrier-protein] dehydratase (n-C8:0), EC 4.2.1.59
   (R)-3-Hydroxyoctanoyl-[acyl-carrier protein] -> H2O + trans-Oct-2-enoyl-[acyl-carrier protein]  (cytosol)

86. enoyl-[acyl-carrier-protein] reductase (NADH) (n-C8:0), EC 1.3.1.9
   H+ + NADH + trans-Oct-2-enoyl-[acyl-carrier protein] -> NAD+ + Octanoyl-ACP (n-C8:0ACP)  (cytosol)
   Genes: ECC84497_RS00735

87. 6-methyl-heptanoyl-ACPmalonyl-[acyl-carrier-protein] C-acyltransferase (decarboxylating), EC 2.3.1.41
   6-methyl-heptanoyl-ACP + H+ + Malonyl-[acyl-carrier protein] -> 8-methyl-3-oxo-nonanoyl-ACP + acyl carrier protein + CO2  (cytosol)
   Genes: ECC84497_RS05570 and ECC84497_RS05590

88. 8-methyl-3-oxo-nonanoyl-ACPNADP+ oxidoreductase, EC 1.1.1.100
   8-methyl-3-oxo-nonanoyl-ACP + H+ + NADPH <-> 8-methyl-3-hydroxy-nonanoyl-ACP + NADP+  (cytosol)
   Genes: ECC84497_RS05580 or ECC84497_RS19165

89. 8-methyl-nonanoyl-ACPmalonyl-[acyl-carrier-protein] C-acyltransferase (decarboxylating), EC 2.3.1.41
   8-methyl-nonanoyl-ACP + H+ + Malonyl-[acyl-carrier protein] -> 10-methyl-3-oxo-undecanoyl-ACP + acyl carrier protein + CO2  (cytosol)
   Genes: ECC84497_RS05570 and ECC84497_RS05590

90. 10-methyl-3-oxo-undecanoyl-ACPNADP+ oxidoreductase, EC 1.1.1.100
   10-methyl-3-oxo-undecanoyl-ACP + H+ + NADPH <-> 10-methyl-3-hydroxy-undecanoyl-ACP + NADP+  (cytosol)
   Genes: ECC84497_RS19165 or ECC84497_RS05580

91. beta-ketoacyl-ACP synthase, EC 2.3.1.41
   Acetyl-ACP + H+ + Malonyl-[acyl-carrier protein] -> acyl carrier protein + Acetoacetyl-ACP + CO2  (cytosol)
   Genes: (ECC84497_RS05590 and ECC84497_RS05570) or ECC84497_RS00390

92. 3-oxoacyl-[acyl-carrier-protein] reductase (n-C4:0), EC 1.1.1.100
   Acetoacetyl-ACP + H+ + NADPH <-> (3R)-3-Hydroxyacyl-[acyl-carrier protein] + NADP+  (cytosol)
   Genes: ECC84497_RS05580 or ECC84497_RS19165

93. 3-hydroxyacyl-[acyl-carrier-protein] dehydratase (n-C4:0), EC 4.2.1.59
   (3R)-3-Hydroxyacyl-[acyl-carrier protein] -> But-2-enoyl-[acyl-carrier protein] + H2O  (cytosol)

94. enoyl-[acyl-carrier-protein] reductase (NADH) (n-C4:0), EC 1.3.1.9
   But-2-enoyl-[acyl-carrier protein] + H+ + NADH -> Butyryl-ACP (n-C4:0ACP) + NAD+  (cytosol)
   Genes: ECC84497_RS00735

95. 12-methyl-trans-tridec-2-enoyl-ACPNAD+ oxidoreductase (A-specific), EC 1.3.1.9
   12-methyl-trans-tridec-2-enoyl-ACP + H+ + NADH -> 12-methyl-tridecanoyl-ACP + NAD+  (cytosol)
   Genes: ECC84497_RS00735

96. 14-methyl-trans-pentadec-2-enoyl-ACPNAD+ oxidoreductase (A-specific), EC 1.3.1.9
   14-methyl-trans-pentadec-2-enoyl-ACP + H+ + NADH -> 14-methyl-pentadecanoyl-ACP + NAD+  (cytosol)
   Genes: ECC84497_RS00735

97. 4-methyl-trans-pent-2-enoyl-ACPNAD+ oxidoreductase (A-specific), EC 1.3.1.9
   4-methyl-trans-pent-2-enoyl-ACP + H+ + NADH -> 4-methyl-pentanoyl-ACP + NAD+  (cytosol)
   Genes: ECC84497_RS00735

98. 6-methyl-trans-hept-2-enoyl-ACPNAD+ oxidoreductase (A-specific), EC 1.3.1.9
   6-methyl-trans-hept-2-enoyl-ACP + H+ + NADH -> 6-methyl-heptanoyl-ACP + NAD+  (cytosol)
   Genes: ECC84497_RS00735

99. 8-methyl-trans-non-2-enoyl-ACPNAD+ oxidoreductase (A-specific), EC 1.3.1.9
   8-methyl-trans-non-2-enoyl-ACP + H+ + NADH -> 8-methyl-nonanoyl-ACP + NAD+  (cytosol)
   Genes: ECC84497_RS00735

100. 3-hydroxyacyl-CoA dehydratase (3-hydroxyisobutyryl-CoA), EC 4.2.1.17
   2-Methylprop-2-enoyl-CoA + H2O -> (S)-3-Hydroxyisobutyryl-CoA  (cytosol)
   Genes: ECC84497_RS00475 or ECC84497_RS12450

101. 3-hydroxyacyl-CoA ((R)-3-hydroxybutanoyl-CoA), EC 4.2.1.55
   (R)-3-hydroxybutanoyl-CoA(4-) <-> crotonoyl-CoA(4-) + H2O  (cytosol)
   Genes: ECC84497_RS19155

102. 3-hydroxyacyl-CoA dehydratase (3-hydroxybutanoyl-CoA), EC 4.2.1.17
   (S)-3-hydroxybutanoyl-CoA(4-) <-> crotonoyl-CoA(4-) + H2O  (cytosol)
   Genes: ECC84497_RS12450 or ECC84497_RS00475

103. 2-Methylprop-2-enoyl-CoA (2-Methylbut-2-enoyl-CoA), EC 4.2.1.17
   2-methylcrotonoyl-CoA(4-) + H2O <-> (2S,3S)-3-hydroxy-2-methylbutanoyl-CoA(4-)  (cytosol)
   Genes: ECC84497_RS00475 or ECC84497_RS12450

104. 3-hydroxyacyl-CoA dehydrogenase (2-Methylacetoacetyl-CoA), EC 1.1.1.35
   (2S,3S)-3-hydroxy-2-methylbutanoyl-CoA(4-) + NAD+ <-> 2-methylacetoacetyl-CoA(4-) + H+ + NADH  (cytosol)
   Genes: (unknown gene and (ECC84497_RS12450 or ECC84497_RS00475)) or (ECC84497_RS12450 or ECC84497_RS00475)

105. Fatty-Acid- Coenzyme A Ligase (Tetradecanoate), EC 6.2.1.3
   ATP + CoA + tetradecanoate (n-C14:0) -> AMP + Diphosphate + Tetradecanoyl-CoA (n-C14:0CoA)  (cytosol)
   Genes: ECC84497_RS07515 or WP_001295492.1

106. C160 Fatty Acid Activation, EC 6.2.1.3
   ATP + CoA + Hexadecanoate (n-C16:0) -> AMP + Palmitoyl-CoA (n-C16:0CoA) + Diphosphate  (cytosol)
   Genes: WP_001295492.1 or ECC84497_RS07515

107. Fatty-Acid- Coenzyme A Ligase (Hexadecenoate)
   ATP + CoA + Hexadecenoate (n-C16:1) <-> AMP + Hexadecenoyl-CoA (n-C16:1CoA) + Diphosphate  (cytosol)
   Genes: WP_001295492.1 or ECC84497_RS07515

108. C180 Fatty Acid Activation, EC 6.2.1.3
   ATP + CoA + octadecanoate (n-C18:0) -> AMP + Diphosphate + Stearoyl-CoA (n-C18:0CoA)  (cytosol)
   Genes: ECC84497_RS07515 or WP_001295492.1

109. C181 Fatty Acid Activation, EC 6.2.1.3
   ATP + CoA + octadecenoate (n-C18:1) -> AMP + Octadecenoyl-CoA (n-C18:1CoA) + Diphosphate  (cytosol)
   Genes: ECC84497_RS07515 or WP_001295492.1

110. fatty-acid--CoA ligase (ANTEISO15), EC 6.2.1.3
   ATP + CoA + Fatty acid (Anteiso-C15:0) <-> fa4coa,Anteiso-C15:0 CoA Anteisopentadecanoyl-CoA + AMP + Diphosphate  (cytosol)
   Genes: WP_001295492.1 or ECC84497_RS07515

111. fatty-acid--CoA ligase (ANTEISO17), EC 6.2.1.3
   ATP + CoA + Fatty acid (Anteiso-C17:0) <-> fa12coa,Anteiso-C17:0 CoA Anteisoheptadecanoyl-CoA + AMP + Diphosphate  (cytosol)
   Genes: ECC84497_RS07515 or WP_001295492.1

112. fatty-acid--CoA ligase (ISO14), EC 6.2.1.3
   ATP + CoA + Fatty acid (Iso-C14:0) <-> AMP + fa1coa,Iso-C14:0 CoA Isotetradecanoyl-CoA + Diphosphate  (cytosol)
   Genes: WP_001295492.1 or ECC84497_RS07515

113. fatty-acid--CoA ligase (ISO15), EC 6.2.1.3
   ATP + CoA + Fatty acid (Iso-C15:0) <-> AMP + fa3coa,Iso-C15:0 CoA Isopentadecanoyl-CoA + Diphosphate  (cytosol)
   Genes: ECC84497_RS07515 or WP_001295492.1

114. fatty-acid--CoA ligase (ISO16), EC 6.2.1.3
   ATP + CoA + Fatty acid (iso-C16:0) <-> AMP + fa6coa,Iso-C16:0 CoA Isohexadecanoyl-CoA + Diphosphate  (cytosol)
   Genes: ECC84497_RS07515 or WP_001295492.1

115. fatty-acid--CoA ligase (ISO17), EC 6.2.1.3
   ATP + CoA + Fatty acid (Iso-C17:0) <-> AMP + fa11coa, Iso-C17:0 CoA Isoheptadecanoyl-CoA + Diphosphate  (cytosol)
   Genes: ECC84497_RS07515 or WP_001295492.1

116. 3-hydroxyacyl-CoA dehydrogenase (acetoacetyl-CoA), EC 1.1.1.35
   Acetoacetyl-CoA + H+ + NADH <-> (S)-3-hydroxybutanoyl-CoA(4-) + NAD+  (cytosol)
   Genes: ((ECC84497_RS00475 or ECC84497_RS12450) and unknown gene) or (ECC84497_RS12450 or ECC84497_RS00475)

117. 3-hydroxyacyl-CoA dehydrogenase (3-oxohexanoyl-CoA), EC 1.1.1.35
   3-Oxohexanoyl-CoA + H+ + NADH <-> (S)-3-Hydroxyhexanoyl-CoA + NAD+  (cytosol)
   Genes: (unknown gene and (ECC84497_RS12450 or ECC84497_RS00475)) or (ECC84497_RS00475 or ECC84497_RS12450)

118. 3-hydroxyacyl-CoA dehydrogenase (3-oxooctanoyl-CoA), EC 1.1.1.35
   3-Oxooctanoyl-CoA + H+ + NADH <-> (S)-3-Hydroxyoctanoyl-CoA + NAD+  (cytosol)
   Genes: ((ECC84497_RS00475 or ECC84497_RS12450) and unknown gene) or (ECC84497_RS12450 or ECC84497_RS00475)

119. 3-hydroxyacyl-CoA dehydratase (3-hydroxyoctanoyl-CoA), EC 4.2.1.17
   (S)-3-Hydroxyoctanoyl-CoA <-> H2O + trans-Oct-2-enoyl-CoA  (cytosol)
   Genes: ECC84497_RS00475 or ECC84497_RS12450

120. 3-hydroxyacyl-CoA dehydrogenase (3-oxodecanoyl-CoA), EC 1.1.1.35
   3-Oxodecanoyl-CoA + H+ + NADH <-> (S)-3-Hydroxydecanoyl-CoA + NAD+  (cytosol)
   Genes: ((ECC84497_RS12450 or ECC84497_RS00475) and unknown gene) or (ECC84497_RS12450 or ECC84497_RS00475)

121. 3-hydroxyacyl-CoA dehydratase (3-hydroxydecanoyl-CoA), EC 4.2.1.17
   (S)-3-Hydroxydecanoyl-CoA <-> trans-Dec-2-enoyl-CoA + H2O  (cytosol)
   Genes: ECC84497_RS00475 or ECC84497_RS12450

122. 3-hydroxyacyl-CoA dehydrogenase (3-oxododecanoyl-CoA), EC 1.1.1.35
   3-Oxododecanoyl-CoA + H+ + NADH <-> (S)-3-Hydroxydodecanoyl-CoA + NAD+  (cytosol)
   Genes: ((ECC84497_RS00475 or ECC84497_RS12450) and unknown gene) or (ECC84497_RS12450 or ECC84497_RS00475)

123. 3-hydroxyacyl-CoA dehydratase (3-hydroxydodecanoyl-CoA), EC 4.2.1.17
   (S)-3-Hydroxydodecanoyl-CoA <-> trans-Dodec-2-enoyl-CoA + H2O  (cytosol)
   Genes: ECC84497_RS00475 or ECC84497_RS12450

124. 3-hydroxyacyl-CoA dehydrogenase (3-oxotetradecanoyl-CoA), EC 1.1.1.35
   3-Oxotetradecanoyl-CoA + H+ + NADH <-> (S)-3-Hydroxytetradecanoyl-CoA + NAD+  (cytosol)
   Genes: ((ECC84497_RS12450 or ECC84497_RS00475) and unknown gene) or (ECC84497_RS00475 or ECC84497_RS12450)

125. 3-hydroxyacyl-CoA dehydratase (3-hydroxytetradecanoyl-CoA), EC 4.2.1.17
   (S)-3-Hydroxytetradecanoyl-CoA <-> H2O + trans-Tetradec-2-enoyl-CoA  (cytosol)
   Genes: ECC84497_RS00475 or ECC84497_RS12450

126. 3-hydroxyacyl-CoA dehydrogenase (3-oxohexadecanoyl-CoA), EC 1.1.1.35
   3-oxopalmitoyl-CoA(4-) + H+ + NADH <-> (S)-3-Hydroxyhexadecanoyl-CoA + NAD+  (cytosol)
   Genes: ((ECC84497_RS12450 or ECC84497_RS00475) and unknown gene) or (ECC84497_RS00475 or ECC84497_RS12450)

127. 3-hydroxyacyl-CoA dehydratase (3-hydroxyhexadecanoyl-CoA), EC 4.2.1.17
   (S)-3-Hydroxyhexadecanoyl-CoA <-> H2O + trans-Hexadec-2-enoyl-CoA  (cytosol)
   Genes: ECC84497_RS12450 or ECC84497_RS00475

128. 3-hydroxyadipyl-CoA dehydrogenase (NADH), EC 1.1.1.35
   (3S)-3-Hydroxyadipyl-CoA + NAD+ -> H+ + NADH + 3-Oxoadipyl-CoA  (cytosol)
   Genes: ((ECC84497_RS12450 or ECC84497_RS00475) and unknown gene) or (ECC84497_RS12450 or ECC84497_RS00475)

129. Palmitoyl Coenzyme A Hydrolase
   docosanoylcoa + H2O <-> CoA + Behenic acid + H+  (cytosol)
   Genes: ECC84497_RS13140 or WP_000419072.1 or ECC84497_RS09550

130. Palmitoyl Coenzyme A Hydrolase, EC 3.1.2.2
   H2O + tetracosanoyl-CoA (n-C24:0CoA) <-> CoA + H+ + lignocerate  (cytosol)
   Genes: WP_000419072.1 or ECC84497_RS13140 or ECC84497_RS09550

131. RE3237
   H2O + nervonyl coenzyme A <-> CoA + H+ + nervonate  (cytosol)
   Genes: WP_000419072.1 or ECC84497_RS13140 or ECC84497_RS09550

132. RE3238
   11-cis-eicosenoyl-CoA + H2O <-> Eicosenoic acid + CoA + H+  (cytosol)
   Genes: ECC84497_RS09550 or WP_000419072.1 or ECC84497_RS13140

133. RE3239
   cis-13-docosenoyl-CoA + H2O <-> CoA + docosenoic acid (C22:1) + H+  (cytosol)
   Genes: ECC84497_RS13140 or WP_000419072.1 or ECC84497_RS09550